GCA_000026225.1 (dienerlab/2026_strain_course): PWY-8328
Organism: an organism or community that the file does not name
3 reactions and 2 genes.

1. Acetate:CoA ligase (AMP-forming), EC 6.2.1.1
   ATP + CoA + Acetate → PPi + H+ + AMP + Acetyl-CoA  (cytosol)
   Genes: CU928158_2_2525 or CU928158_2_4065

2. ATP:acetate adenylyltransferase, EC 6.2.1.1
   ATP + Acetate → PPi + Acetyl adenylate  (cytosol)
   Genes: CU928158_2_2525 or CU928158_2_4065

3. acetyl adenylate:CoA acetyltransferase, EC 6.2.1.1
   CoA + Acetyl adenylate → H+ + AMP + Acetyl-CoA  (cytosol)
   Genes: CU928158_2_2525 or CU928158_2_4065